SRR9206195.asm1 (Gibbons-Lab/2021_microbiome_course_data): Purine metabolism (De novo)
Organism: an organism or community that the file does not name
3 reactions and 4 genes.
The model file names no subsystems; reactions are grouped by the subsystem or pathway that their identifiers have in BiGG, VMH, KEGG or MetaCyc, so a group may be only a fragment of its pathway.

1. Phosphoribosylamine---glycine ligase, EC 6.3.4.13
   ATP + Glycine + 5-Phospho-beta-D-ribosylamine <-> ADP + N1-(5-Phospho-D-ribosyl)glycinamide + H+ + Phosphate  (cytosol)
   Genes: k141_18_14

2. Phosphoribosylformylglycinamidine cyclo-ligase, EC 6.3.3.1
   ATP + 2-(Formamido)-N1-(5-phospho-D-ribosyl)acetamidine -> ADP + 5-amino-1-(5-phospho-D-ribosyl)imidazole + Phosphate + H+  (cytosol)
   Genes: k141_18_17

3. Phosphoribosylaminoimidazole carboxylase  ATP dependent
   5-amino-1-(5-phospho-D-ribosyl)imidazole + ATP + CO2 + H2O -> 5-amino-1-(5-phospho-D-ribosyl)imidazole-4-carboxylate + ADP + 2 H+ + Phosphate  (cytosol)
   Genes: k141_18_21 and k141_18_22

Genes: k141_18_21, k141_18_22, k141_18_14, k141_18_17